SRR9275277.asm1 (Gibbons-Lab/2021_microbiome_course_data): Transport, ABC system
Organism: an organism or community that the file does not name
4 reactions and 4 genes.
The model file names no subsystems; reactions are grouped by the subsystem or pathway that their identifiers have in BiGG, VMH, KEGG or MetaCyc, so a group may be only a fragment of its pathway.

- 4-Aminobutanoate [periplasm] + ATP [cytosol] + H2O [cytosol] -> 4-Aminobutanoate [cytosol] + ADP [cytosol] + H+ [cytosol] + Phosphate [cytosol]. GABA transport via ABC system  periplasm, encoded by k141_6_36.
- ATP [cytosol] + L-Carnosine [periplasm] + H2O [cytosol] -> ADP [cytosol] + L-Carnosine [cytosol] + H+ [cytosol] + Phosphate [cytosol]. Carnosine transport via ABC system  periplasm, no gene assigned.
- ATP [cytosol] + H2O [cytosol] + Phenylacetaldehyde [periplasm] -> ADP [cytosol] + H+ [cytosol] + Phenylacetaldehyde [cytosol] + Phosphate [cytosol]. Phenylacetaldehyde transport via ABC system  periplasm, encoded by k141_69_105.
- ATP [cytosol] + H2O [cytosol] + Urea [periplasm] -> ADP [cytosol] + H+ [cytosol] + Phosphate [cytosol] + Urea [cytosol]. Urea transport via ABC system (periplasm), encoded by k141_25_25 or k141_62_12.